Glycine, serine and threonine metabolism in Streptococcus mutans B04Sm5
Subsystem of 1225197.5 (emmamglass/Bacterial_Pathogens_GENRE_Database), a genome-scale metabolic model of Streptococcus mutans B04Sm5. It holds 16 reactions and 21 genes.
The model file names no subsystems; reactions are grouped by the subsystem or pathway that their identifiers have in BiGG, VMH, KEGG or MetaCyc, so a group may be only a fragment of its pathway.
Identifiers like smc:SmuNN2025_1055 are KEGG genes, often of other species, which seem to stand in for this genome's matching genes.

reaction | equation | compartment | EC | gene rule | PMID
ATP:L-homoserine O-phosphotransferase | L-Homoserine + ATP → O-Phospho-L-homoserine + ADP + H+ | cytosol | 2.7.1.39 | smc:SmuNN2025_1055 or hsw:Hsw_PA0101 | -
O-Phospho-L-homoserine phospho-lyase (adding water) | H2O + O-Phospho-L-homoserine → Phosphate + L-Threonine | cytosol | 4.2.3.1, 4.2.99.2 | smj:SMULJ23_0056 | -
L-serine dehydratase | L-Threonine → 2-Oxobutyrate + NH3 | cytosol | 4.3.1.19 | smu:SMU_234 | -
dihydrolipoylprotein:NAD+ oxidoreductase | Dihydrolipolprotein + NAD ⇌ Lipoylprotein + NADH + H+ | cytosol | 1.8.1.4 | smj:SMULJ23_0108 or smut:SMUGS5_06355 | -
Phosphoglycerate Dehydrogenase | NAD + 3-Phosphoglycerate ⇌ 3-Phosphonooxypyruvate + NADH + H+ | cytosol | 1.1.1.95 | smu:SMU_1653 | -
3Php Transaminase | 2-Oxoglutarate + phosphoserine ⇌ L-Glutamate + 3-Phosphonooxypyruvate | cytosol | 2.6.1.52 | smu:SMU_1656 | -
L-2,4-diaminobutyrate:2-oxoglutarate 4-aminotransferase | L-Glutamate + L-Aspartate4-semialdehyde ⇌ L-2,4-Diaminobutyrate + 2-Oxoglutarate | cytosol | 2.6.1.-, 2.6.1.76 | bps:BPSS1635 | -
L-O-Phosphoserine phosphohydrolase | phosphoserine + H2O → Phosphate + L-Serine | cytosol | 3.1.3.3 | smu:SMU_1269 or obj:EIO64_02585 or cale:FDN13_02295 | -
L-Serine Ammonia-Lyase | L-Serine → NH3 + Pyruvate | cytosol | 4.2.1.13, 4.3.1.17, 4.3.1.19 | smu:SMU_234 | -
Tryptophan Synthase | L-Serine + Indoleglycerol phosphate ⇌ H2O + L-Tryptophan + Glyceraldehyde3-phosphate | cytosol | 4.2.1.20 | smc:SmuNN2025_1433 or smu:SMU_537 | -
5,10-Methylenetetrahydrofolate:glycine hydroxymethyltransferase | L-Serine + Tetrahydrofolate ⇌ H2O + Glycine + 5-10-Methylenetetrahydrofolate | cytosol | 2.1.2.1 | smj:SMULJ23_0953 | -
R09800 | Ectoine + H2O ⇌ (2S)-2-acetamido-4-aminobutanoate | cytosol | 3.5.4.44 | ble:BleG1_4014 or bfd:NCTC4823_03388 | -
Aspartate Kinase | ATP + L-Aspartate ⇌ ADP + 4-Phospho-L-aspartate | cytosol | 2.7.2.4 | smj:SMULJ23_0390 | -
Aspartate-Semialdehyde Dehydrogenase | 4-Phospho-L-aspartate + NADPH + H+ ⇌ L-Aspartate4-semialdehyde + NADP + Phosphate | cytosol | 1.2.1.11 | kci:CKCE_0405 or smu:SMU_989 | -
Homoserine Dehydrogenase | NAD + L-Homoserine ⇌ NADH + H+ + L-Aspartate4-semialdehyde | cytosol | 1.1.1.3 | smu:SMU_965 | -
Homoserine Dehydrogenase | NADP + L-Homoserine ⇌ NADPH + H+ + L-Aspartate4-semialdehyde | cytosol | 1.1.1.3 | smu:SMU_965 | -

Genes: kci:CKCE_0405, smu:SMU_989, smc:SmuNN2025_1055, hsw:Hsw_PA0101, smj:SMULJ23_0108, smut:SMUGS5_06355, smu:SMU_234, bps:BPSS1635, smu:SMU_1653, smc:SmuNN2025_1433, smu:SMU_537, smu:SMU_1269, obj:EIO64_02585, cale:FDN13_02295, ble:BleG1_4014, bfd:NCTC4823_03388, smj:SMULJ23_0056, smu:SMU_1656, smj:SMULJ23_0390, smj:SMULJ23_0953, smu:SMU_965